One subsystem of 2025-01-08_Scott_draft-model-from-KBase-MSP-gapfilled (C-CoMP-STC/GEM-mit1002), a genome-scale metabolic model of an organism or community that the file does not name: 13 reactions and 9 genes.
The model file names no subsystems; reactions are grouped by the subsystem or pathway that their identifiers have in BiGG, VMH, KEGG or MetaCyc, so a group may be only a fragment of its pathway.

1. Na+/Proline-L symporter
   L-Proline [extracellular space] + Na+ [extracellular space] ⇌ L-Proline [cytosol] + Na+ [cytosol]
   Genes: 1805_gene

2. nonpolar-amino-acid-transporting ATPase, EC 3.6.3.22
   H2O [cytosol] + ATP [cytosol] + L-Leucine [extracellular space] → ADP [cytosol] + Phosphate [cytosol] + H+ [cytosol] + L-Leucine [cytosol]
   Genes: 2579_gene

3. manganese transport in via proton symport, EC 2.A.55.-.-
   Mn2+ [extracellular space] + H+ [extracellular space] → Mn2+ [cytosol] + H+ [cytosol]
   Genes: 3070_gene

4. Guanosine ion-coupled transport
   H+ [extracellular space] + Guanosine [extracellular space] ⇌ H+ [cytosol] + Guanosine [cytosol]
   Genes: 1195_gene

5. nonpolar-amino-acid-transporting ATPase, EC 3.6.3.22
   H2O [cytosol] + ATP [cytosol] + L-Valine [extracellular space] → ADP [cytosol] + Phosphate [cytosol] + H+ [cytosol] + L-Valine [cytosol]
   Genes: 2579_gene

6. Adenosylcobalamin transport via ABC system (periplasm), EC 3.6.3.33
   H2O [cytosol] + ATP [cytosol] + Calomide [extracellular space] → ADP [cytosol] + Phosphate [cytosol] + H+ [cytosol] + Calomide [cytosol]
   Genes: 3039_gene and 1341_gene

7. D-alanyl-D-alanine (DalaDala) transport via ABC system (periplasm), EC 3.6.3.23
   H2O [cytosol] + ATP [cytosol] + Ala-Ala [extracellular space] → ADP [cytosol] + Phosphate [cytosol] + H+ [cytosol] + Ala-Ala [cytosol]
   Genes: 2835_gene

8. L-carnitine outward transport (H+ antiport)
   H+ [extracellular space] + Carnitine [extracellular space] ⇌ H+ [cytosol] + Carnitine [cytosol]
   Genes: 73_gene

9. L-threonine efflux transport via proton antiport (periplasm)
   H+ [extracellular space] + L-Threonine [cytosol] → H+ [cytosol] + L-Threonine [extracellular space]
   Genes: 2268_gene

10. L-homoserineserine efflux via proton symport
   H+ [extracellular space] + L-Homoserine [cytosol] → H+ [cytosol] + L-Homoserine [extracellular space]
   Genes: 2268_gene

11. acetate reversible transport via proton symport, EC 2.A.1.13.-
   Acetate [extracellular space] + H+ [extracellular space] ⇌ Acetate [cytosol] + H+ [cytosol]

12. acetaldehyde transport via diffusion (extracellular to periplasm)
   Acetaldehyde [cytosol] ⇌ Acetaldehyde [extracellular space]

13. h2s transport (periplasm)
   H2S [cytosol] ⇌ H2S [extracellular space]

Subsystem: Transport, Inner Membrane